Path2Models BMID000000141069: Reactions with no subsystem (part 4 of 6)
Organism: Salmonella enterica subsp. arizonae serovar 62:z4,z23:- str. RSK2980
889 reactions and 576 genes.

421. MNXR64080_i, EC 1.1.1.100
   H(+) + a cis-delta5-3-oxo-C24:1-[acp] + NADPH ⇌ a cis-delta5-3-hydroxyC24:1-[acp] + NADP(+)  (intracellular)
   Genes: MetaCyc_GH9O_2325_MONOMER

422. MNXR64056_i, EC 1.1.1.100
   H(+) + a cis,cis-delta7,25-3-oxo-C44:2-[acp] + NADPH ⇌ a cis,cis-delta7,25-3-hydroxyC44:2-[acp] + NADP(+)  (intracellular)
   Genes: MetaCyc_GH9O_2325_MONOMER

423. MNXR62742_i, EC 1.1.1.100
   H(+) + NADPH + a 3-oxo-docosapentaenoyl [acp] ⇌ NADP(+) + 3R-hydroxy-docosapentaenoyl [acp]  (intracellular)
   Genes: MetaCyc_GH9O_2325_MONOMER

424. MNXR20969_i, EC 1.1.1.100
   H(+) + a 3-oxo-cis-Δ9-hexadecenoyl-[acp] + NADPH ⇌ a 3R-hydroxy cis Δ9-hexadecenoyl-[acp] + NADP(+)  (intracellular)
   Genes: MetaCyc_GH9O_2325_MONOMER

425. MNXR20970_i, EC 4.2.1.59
   a 3R-hydroxy cis Δ9-hexadecenoyl-[acp] ⇌ a trans-Δ3-cis-Δ9-hexadecenoyl-[acp] + H2O  (intracellular)

426. MNXR20971_i, EC 1.3.1.10
   H(+) + a trans-Δ3-cis-Δ9-hexadecenoyl-[acp] + NADPH ⇌ NADP(+) + a palmitoleoyl-[acp]  (intracellular)

427. MNXR36778_i, EC 2.3.1.179
   a 3-oxo-cis-vaccenoyl-[acp] + CO(2) + holo-[acyl-carrier protein] ⇌ a palmitoleoyl-[acp] + a malonyl-[acp]  (intracellular)
   Genes: MetaCyc_GH9O_590_MONOMER

428. MNXR37224_i, EC 2.3.1.-
   (KDO)2-(palmitoleoyl)-lipid IVA + holo-[acyl-carrier protein] ⇌ a palmitoleoyl-[acp] + (KDO)2-lipid IVA  (intracellular)

429. MNXR37888_i, EC 3.1.2.14
   H2O + a palmitoleoyl-[acp] ⇌ H(+) + holo-[acyl-carrier protein] + palmitoleate  (intracellular)

430. MNXR64069_i, EC 2.3.1.179
   a cis,cis-delta7,25-C44:2-[acp] + a malonyl-[acp] ⇌ a cis,cis-delta9,27-3-oxo-C46:2-[acp] + CO(2) + holo-[acyl-carrier protein]  (intracellular)
   Genes: MetaCyc_GH9O_590_MONOMER

431. MNXR64073_i, EC 1.1.1.100
   H(+) + a cis,cis-delta9,27-3-oxo-C46:2-[acp] + NADPH ⇌ a cis,cis-delta9,27-3-hydroxyC46:2-[acp] + NADP(+)  (intracellular)
   Genes: MetaCyc_GH9O_2325_MONOMER

432. MNXR23864_i, EC 1.1.1.100
   H(+) + NADPH + a 3-oxo-hexanoyl-[acp] ⇌ an (R)-3-hydroxyhexanoyl-[acp] + NADP(+)  (intracellular)
   Genes: MetaCyc_GH9O_2325_MONOMER

433. MNXR64086_i, EC 1.1.1.100
   H(+) + a cis-delta17-3-oxo-C36:1-[acp] + NADPH ⇌ a cis-delta17-3-hydroxyC36:1-[acp] + NADP(+)  (intracellular)
   Genes: MetaCyc_GH9O_2325_MONOMER

434. MNXR62733_i, EC 1.1.1.100
   H(+) + NADPH + 3-oxo-eicosatrienoyl-CoA ⇌ NADP(+) + 3-hydroxy-eicosatrienoyl-CoA  (intracellular)
   Genes: MetaCyc_GH9O_2325_MONOMER

435. MNXR23861_i, EC 1.1.1.100
   H(+) + NADPH + an acetoacetyl-[acp] ⇌ NADP(+) + a (R)-3-hydroxybutanoyl-[acp]  (intracellular)
   Genes: MetaCyc_GH9O_2325_MONOMER

436. RXN0-7020
   2,5-didehydro-D-gluconate + NADPH + H(+) ⇌ 2-dehydro-L-idonate + NADP(+)  (intracellular)
   Genes: MetaCyc_GH9O_3352_MONOMER or MetaCyc_GH9O_3940_MONOMER

437. MNXR64075_i, EC 1.1.1.100
   H(+) + a cis,cis-delta11,23-3-oxo-C42:2-[acp] + NADPH ⇌ a cis,cis-delta11,23-3-hydroxyC42:2-[acp] + NADP(+)  (intracellular)
   Genes: MetaCyc_GH9O_2325_MONOMER

438. MNXR23874_i, EC 1.1.1.100
   H(+) + NADPH + a 3-oxo-dodecanoyl-[acp] ⇌ a (R)-3-hydroxydodecanoyl-[acp] + NADP(+)  (intracellular)
   Genes: MetaCyc_GH9O_2325_MONOMER

439. MNXR64058_i, EC 1.1.1.100
   H(+) + a cis,cis-delta5,17-3-oxo-C36:2-[acp] + NADPH ⇌ a cis,cis-delta5,17-3-hydroxyC36:2[acp] + NADP(+)  (intracellular)
   Genes: MetaCyc_GH9O_2325_MONOMER

440. MNXR64025_i, EC 1.1.1.100
   H(+) + a cis,cis-delta17,35-3-oxo-C54:2-[acp] + NADPH ⇌ a cis,cis-delta17,35-3-hydroxyC54:2-[acp] + NADP(+)  (intracellular)
   Genes: MetaCyc_GH9O_2325_MONOMER

441. MNXR23871_i, EC 1.1.1.100
   H(+) + NADPH + a 3-oxo-decanoyl-[acp] ⇌ NADP(+) + an (R)-3-hydroxydecanoyl-[acp]  (intracellular)
   Genes: MetaCyc_GH9O_2325_MONOMER

442. MNXR20342_i, EC 4.2.1.59
   H2O + a trans-Δ2-decenoyl-[acp] ⇌ an (R)-3-hydroxydecanoyl-[acp]  (intracellular)
   Genes: MetaCyc_GH9O_2488_MONOMER

443. MNXR63284_i, EC 1.1.1.36
   H(+) + NADPH + acetoacetyl-CoA ⇌ (R)-3-hydroxybutanoyl-CoA(4-) + NADP(+)  (intracellular)
   Genes: MetaCyc_GH9O_2325_MONOMER

444. MNXR64037_i, EC 1.1.1.100
   H(+) + a cis,cis-delta9,21-3-oxo-C40:2-[acp] + NADPH ⇌ a cis,cis-delta9,21-3-hydroxyC40:2-[acp] + NADP(+)  (intracellular)
   Genes: MetaCyc_GH9O_2325_MONOMER

445. MNXR23868_i, EC 1.1.1.100
   H(+) + NADPH + a 3-oxo-octanoyl-[acp] ⇌ a (R)-3-hydroxyoctanoyl-[acp] + NADP(+)  (intracellular)
   Genes: MetaCyc_GH9O_2325_MONOMER

446. hydrogen:NADP+ oxidoreductase, EC 1.12.1.2, 1.12.1.3
   H(+) + NADPH ⇌ NADP(+) + H2  (intracellular)
   Genes: MetaCyc_GH9O_1430_MONOMER or MetaCyc_GH9O_1431_MONOMER or MetaCyc_GH9O_3919_MONOMER or MetaCyc_GH9O_3920_MONOMER or MetaCyc_GH9O_3921_MONOMER or MetaCyc_GH9O_3922_MONOMER

447. MNXR62576_i
   2 H(+) + a reduced hydrogenase 3 ⇌ an oxidized hydrogenase 3 + H2  (intracellular)
   Genes: MetaCyc_GH9O_1430_MONOMER or MetaCyc_GH9O_1431_MONOMER or MetaCyc_GH9O_3919_MONOMER or MetaCyc_GH9O_3920_MONOMER or MetaCyc_GH9O_3921_MONOMER or MetaCyc_GH9O_3922_MONOMER

448. MNXR22038_i
   H(+) + a reduced hydrogenase 3 + CO(2) ⇌ an oxidized hydrogenase 3 + formate  (intracellular)

449. GTP 7,8-8,9-dihydrolase, EC 3.5.4.16
   H2O + GTP ⇌ H(+) + formate + 7,8-dihydroneopterin 3'-triphosphate(4-)  (intracellular)
   Genes: MetaCyc_GH9O_818_MONOMER

450. MNXR20438_i, EC 5.-.-.-
   7,8-dihydroneopterin 3'-triphosphate(4-) ⇌ 7,8-dihydromonapterin triphosphate  (intracellular)
   Genes: MetaCyc_GH9O_3991_MONOMER

451. MNXR63939_i
   3 H2O + 7,8-dihydromonapterin triphosphate ⇌ 2 H(+) + 7,8-dihydromonapterin + 3 phosphate  (intracellular)

452. MNXR62226_i, EC 4.1.2.25
   glycolaldehyde + 2-amino-6-(hydroxymethyl)-7,8-dihydropteridin-4-ol ⇌ 7,8-dihydromonapterin  (intracellular)
   Genes: MetaCyc_GH9O_3991_MONOMER

453. MNXR63938_i, EC 1.5.1.-
   H(+) + NADPH + 7,8-dihydromonapterin ⇌ tetrahydromonapterin + NADP(+)  (intracellular)

454. MNXR64011_i, EC 1.1.1.100
   H(+) + a cis,cis-delta13,31-3-oxo-C50:2-[acp] + NADPH ⇌ a cis,cis-delta13,31-3-hydroxy C50:2-[acp] + NADP(+)  (intracellular)
   Genes: MetaCyc_GH9O_2325_MONOMER

455. MNXR23878_i, EC 1.1.1.100
   H(+) + NADPH + a 3-oxo-myristoyl-[acp] ⇌ NADP(+) + an (3R)-3-hydroxymyristoyl-[acp]  (intracellular)
   Genes: MetaCyc_GH9O_2325_MONOMER

456. MNXR23879_i, EC 4.2.1.59
   H2O + a trans tetradec-2-enoyl-[acp] ⇌ an (3R)-3-hydroxymyristoyl-[acp]  (intracellular)
   Genes: MetaCyc_GH9O_290_MONOMER

457. MNXR38093_i, EC 2.3.1.191
   H(+) + UDP-2,3-bis(3-hydroxytetradecanoyl)-D-glucosamine(2-) + holo-[acyl-carrier protein] ⇌ UDP-3-O-[(3R)-3-hydroxytetradecanoyl]-D-glucosamine(1-) + an (3R)-3-hydroxymyristoyl-[acp]  (intracellular)
   Genes: MetaCyc_GH9O_288_MONOMER

458. MNXR64052_i, EC 1.1.1.100
   H(+) + a cis-delta7-3-oxo-C26:1-[acp] + NADPH ⇌ a cis-delta7-3-hydroxyC26:1-[acp] + NADP(+)  (intracellular)
   Genes: MetaCyc_GH9O_2325_MONOMER

459. MNXR64065_i, EC 1.1.1.100
   H(+) + a cis,cis-delta15,27-3-oxo-C46:2-[acp] + NADPH ⇌ a cis,cis-delta15,27-3-hydroxyC46:2-[acp] + NADP(+)  (intracellular)
   Genes: MetaCyc_GH9O_2325_MONOMER

460. MNXR64059_i, EC 1.1.1.100
   H(+) + a cis,cis-delta19,37-3-oxo-C56:2-[acp] + NADPH ⇌ a cis,cis-delta19,37-3-hydroxy-C56:2-[acp] + NADP(+)  (intracellular)
   Genes: MetaCyc_GH9O_2325_MONOMER

461. MNXR64051_i, EC 1.1.1.100
   H(+) + a cis-delta15-3-oxo-C34:1-[acp] + NADPH ⇌ a cis-delta15-3-hydroxyC34:1-[acp] + NADP(+)  (intracellular)
   Genes: MetaCyc_GH9O_2325_MONOMER

462. MNXR64039_i, EC 1.1.1.100
   H(+) + a cis-delta13-3-oxo-C32:1-[acp] + NADPH ⇌ a cis-delta13-3-hydroxyC32:1-[acp] + NADP(+)  (intracellular)
   Genes: MetaCyc_GH9O_2325_MONOMER

463. MNXR23888_i, EC 1.1.1.100
   H(+) + a 3-oxo-petroslinoyl-[acp] + NADPH ⇌ a (R)-3-hydroxypetroselinoyl-[acp] + NADP(+)  (intracellular)
   Genes: MetaCyc_GH9O_2325_MONOMER

464. MNXR21506_i, EC 1.1.1.100
   H(+) + a 3-oxo-glutaryl-[acp] methyl ester + NADPH ⇌ a 3R-hydroxyglutaryl-[acp] methyl ester + NADP(+)  (intracellular)
   Genes: MetaCyc_GH9O_2325_MONOMER

465. MNXR21507_i, EC 4.2.1.59
   a 3R-hydroxyglutaryl-[acp] methyl ester ⇌ an enoylglutaryl-[acp] methyl ester + H2O  (intracellular)

466. MNXR62989_i, EC 1.1.1.100
   H(+) + NADPH + 3-oxo-docosapentaenoyl-CoA ⇌ NADP(+) + 3-hydroxy-docosapentaenoyl-CoA  (intracellular)
   Genes: MetaCyc_GH9O_2325_MONOMER

467. MNXR19616_i, EC 1.1.1.100
   H(+) + NADPH + a 3-oxoacyl-[acp] ⇌ NADP(+) + a (3R)-3-hydroxyacyl-[acyl-carrier protein]  (intracellular)
   Genes: MetaCyc_GH9O_2325_MONOMER

468. MNXR19611_i, EC 4.2.1.59
   H2O + a trans-2-enoyl-[acyl-carrier protein] ⇌ a (3R)-3-hydroxyacyl-[acyl-carrier protein]  (intracellular)

469. MNXR5632_i, EC 1.1.1.-, 1.1.1.42
   H(+) + oxalatosuccinate(3-) + NADPH ⇌ D-threo-isocitrate(3-) + NADP(+)  (intracellular)
   Genes: MetaCyc_GH9O_2273_MONOMER

470. MNXR444_i, EC 4.2.1.3
   H2O + cis-aconitate(3-) ⇌ D-threo-isocitrate(3-)  (intracellular)
   Genes: MetaCyc_GH9O_1536_MONOMER

471. RXN-14047
   citrate ⇌ D-threo-isocitrate(3-)  (intracellular)
   Genes: MetaCyc_GH9O_196_MONOMER or MetaCyc_GH9O_1536_MONOMER

472. MNXR3069_i, EC 1.1.1.42
   D-threo-isocitrate(3-) + NADP(+) ⇌ CO(2) + 2-oxoglutarate + NADPH  (intracellular)
   Genes: MetaCyc_GH9O_2273_MONOMER

473. MNXR3068_i, EC 1.1.1.286, 1.1.1.41
   D-threo-isocitrate(3-) + NAD(+) ⇌ NADH(2-) + CO(2) + 2-oxoglutarate  (intracellular)
   Genes: MetaCyc_GH9O_2273_MONOMER

474. MNXR22886_i, EC 4.1.1.72
   H(+) + 3-methyl-2-oxobutanoate ⇌ CO(2) + isobutyraldehyde  (intracellular)
   Genes: MetaCyc_GH9O_553_MONOMER

475. MNXR64082_i, EC 2.3.1.179
   a cis,cis-delta11,29-3-oxo-C48:2-[acp] + CO(2) + holo-[acyl-carrier protein] ⇌ a cis,cis-delta9,27-C46:2-[acp] + a malonyl-[acp]  (intracellular)
   Genes: MetaCyc_GH9O_590_MONOMER

476. MNXR64071_i, EC 2.3.1.179
   a malonyl-[acp] + a cis,cis-delta19-37-C56:2-[acp] ⇌ a cis,cis-delta21,39-3-oxo-C58:2-[acp] + CO(2) + holo-[acyl-carrier protein]  (intracellular)
   Genes: MetaCyc_GH9O_590_MONOMER

477. MNXR64088_i, EC 2.3.1.179
   a cis,cis-delta5,17-C36:2-[acp] + a malonyl-[acp] ⇌ a cis,cis-delta7,19-3-oxo-C38:2-[acp] + CO(2) + holo-[acyl-carrier protein]  (intracellular)
   Genes: MetaCyc_GH9O_590_MONOMER

478. MNXR64048_i, EC 2.3.1.179
   a cis,cis-delta5,23-C42:2-[acp] + a malonyl-[acp] ⇌ a cis,cis-delta7,25-3-oxo-C44:2-[acp] + CO(2) + holo-[acyl-carrier protein]  (intracellular)
   Genes: MetaCyc_GH9O_590_MONOMER

479. MNXR64076_i, EC 2.3.1.179
   a cis,cis-delta15,27-C46:2-[acp] + a malonyl-[acp] ⇌ a cis,cis-delta17,29-3-oxo-C48:2-[acp] + CO(2) + holo-[acyl-carrier protein]  (intracellular)
   Genes: MetaCyc_GH9O_590_MONOMER

480. MNXR64010_i, EC 2.3.1.179
   a cis,cis-delta11,29-C48:2-[acp] + a malonyl-[acp] ⇌ a cis,cis-delta13,31-3-oxo-C50:2-[acp] + CO(2) + holo-[acyl-carrier protein]  (intracellular)
   Genes: MetaCyc_GH9O_590_MONOMER

481. MNXR64023_i, EC 2.3.1.179
   a cis,cis-delta7,19-C38:2-[acp] + a malonyl-[acp] ⇌ a cis,cis-delta9,21-3-oxo-C40:2-[acp] + CO(2) + holo-[acyl-carrier protein]  (intracellular)
   Genes: MetaCyc_GH9O_590_MONOMER

482. MNXR64055_i, EC 2.3.1.179
   a cis,cis-delta17,35-C54:2-[acp] + a malonyl-[acp] ⇌ a cis,cis-delta19,37-3-oxo-C56:2-[acp] + CO(2) + holo-[acyl-carrier protein]  (intracellular)
   Genes: MetaCyc_GH9O_590_MONOMER

483. MNXR64087_i, EC 2.3.1.179
   a cis,cis-delta17,29-C48:2-[acp] + a malonyl-[acp] ⇌ a cis,cis-delta19,31-3-oxo-C50:2-[acp] + CO(2) + holo-[acyl-carrier protein]  (intracellular)
   Genes: MetaCyc_GH9O_590_MONOMER

484. MNXR64060_i, EC 2.3.1.179
   a cis,cis-delta13,25-C44:2-[acp] + a malonyl-[acp] ⇌ a cis,cis-delta15,27-3-oxo-C46:2-[acp] + CO(2) + holo-[acyl-carrier protein]  (intracellular)
   Genes: MetaCyc_GH9O_590_MONOMER

485. MNXR64046_i, EC 2.3.1.179
   a cis,cis-delta11,23-C42:2-[acp] + a malonyl-[acp] ⇌ a cis,cis-delta13,25-3-oxo-C44:2-[acp] + CO(2) + holo-[acyl-carrier protein]  (intracellular)
   Genes: MetaCyc_GH9O_590_MONOMER

486. MNXR64030_i, EC 2.3.1.179
   a cis,cis-delta3,15-C34:2-[acp] + a malonyl-[acp] ⇌ a cis,cis-delta5,17-3-oxo-C36:2-[acp] + CO(2) + holo-[acyl-carrier protein]  (intracellular)
   Genes: MetaCyc_GH9O_590_MONOMER

487. MNXR64090_i, EC 2.3.1.179
   a cis,cis-delta15,33-C52:2-[acp] + a malonyl-[acp] ⇌ a cis,cis-delta17,35-3-oxo-C54:2-[acp] + CO(2) + holo-[acyl-carrier protein]  (intracellular)
   Genes: MetaCyc_GH9O_590_MONOMER

488. MNXR64081_i, EC 2.3.1.179
   a cis,cis-delta3,21-C40:2-[acp] + a malonyl-[acp] ⇌ a cis,cis-delta5,23-3-oxo-C42:2-[acp] + CO(2) + holo-[acyl-carrier protein]  (intracellular)
   Genes: MetaCyc_GH9O_590_MONOMER

489. MNXR64070_i, EC 2.3.1.179
   a cis,cis-delta11,23-3-oxo-C42:2-[acp] + CO(2) + holo-[acyl-carrier protein] ⇌ a cis,cis-delta9,21-C40:2-[acp] + a malonyl-[acp]  (intracellular)
   Genes: MetaCyc_GH9O_590_MONOMER

490. MNXR64016_i, EC 2.3.1.179
   a cis,cis-delta13,31-C50:2-[acp] + a malonyl-[acp] ⇌ a cis,cis-delta15,33-3-oxo-C52:2-[acp] + CO(2) + holo-[acyl-carrier protein]  (intracellular)
   Genes: MetaCyc_GH9O_590_MONOMER

491. MNXR37885_i, EC 2.3.1.41
   CO(2) + a 3-oxo-palmitoyl-[acp] + holo-[acyl-carrier protein] ⇌ a myristoyl-[acp] + a malonyl-[acp]  (intracellular)

492. MNXR37201_i, EC 2.3.1.-
   holo-[acyl-carrier protein] + Kdo2-lipid A(6-) ⇌ (KDO)2-(lauroyl)-lipid IVA + a myristoyl-[acp]  (intracellular)
   Genes: MetaCyc_GH9O_1275_MONOMER

493. MNXR37202_i, EC 2.3.1.-
   (KDO)2-(palmitoleoyl-myristoyl)-lipid A + holo-[acyl-carrier protein] ⇌ a myristoyl-[acp] + (KDO)2-(palmitoleoyl)-lipid IVA  (intracellular)
   Genes: MetaCyc_GH9O_1275_MONOMER

494. MNXR62884_i, EC 6.2.1.20
   ATP + myristate + holo-[acyl-carrier protein] ⇌ diphosphate(3-) + AMP + a myristoyl-[acp]  (intracellular)

495. MNXR55353_i, EC 6.2.1.3
   diphosphate(3-) + (Z)-15-tetracosenoyl-CoA + AMP ⇌ CoA + ATP + nervonate  (intracellular)
   Genes: MetaCyc_GH9O_1395_MONOMER

496. MNXR64141_i, EC 6.2.1.-
   diphosphate(3-) + AMP + a 3-methyl-branched 2,3,4-saturated fatty acyl-CoA ⇌ CoA + ATP + a 3-methyl-branched 2,3,4-saturated fatty acid  (intracellular)
   Genes: MetaCyc_GH9O_1395_MONOMER

497. MNXR2015_i, EC 6.2.1.3
   diphosphate(3-) + AMP + linoleoyl-CoA(4-) ⇌ CoA + linoleate + ATP  (intracellular)
   Genes: MetaCyc_GH9O_1395_MONOMER

498. RXN66-483
   a 2-methyl branched 2,3,4-saturated fatty acid: + CoA + ATP ⇌ a 2-methyl branched 2,3,4-saturated fatty acyl-CoA: + diphosphate(3-) + AMP  (intracellular)
   Genes: MetaCyc_GH9O_1395_MONOMER

499. MNXR62726_i, EC 6.2.1.3
   diphosphate(3-) + AMP + eicosapentaenoyl-CoA ⇌ CoA + all-cis-5,8,11,14,17-icosapentaenoate + ATP  (intracellular)
   Genes: MetaCyc_GH9O_1395_MONOMER

500. MNXR55347_i, EC 6.2.1.3
   diphosphate(3-) + AMP + α-linolenoyl-CoA ⇌ CoA + ATP + alpha-linolenate  (intracellular)
   Genes: MetaCyc_GH9O_1395_MONOMER

501. MNXR1994_i, EC 6.2.1.3
   caprate + CoA + ATP ⇌ diphosphate(3-) + AMP + decanoyl-CoA  (intracellular)
   Genes: MetaCyc_GH9O_1395_MONOMER

502. MNXR63112_i, EC 1.3.8.7
   an oxidized electron-transfer flavoprotein + decanoyl-CoA ⇌ a reduced electron-transfer flavoprotein + trans-dec-2-enoyl-CoA  (intracellular)
   Genes: MetaCyc_GH9O_1974_MONOMER or MetaCyc_GH9O_3286_MONOMER

503. MNXR62459_i, EC 1.3.8.7
   an oxidized electron-transfer flavoprotein + a medium-chain 2,3,4-saturated fatty acyl CoA ⇌ a reduced electron-transfer flavoprotein + a medium-chain trans-2,3-dehydroacyl-CoA  (intracellular)
   Genes: MetaCyc_GH9O_1974_MONOMER or MetaCyc_GH9O_3286_MONOMER

504. MNXR61857_i, EC 1.3.8.-
   an oxidized electron-transfer flavoprotein + a 2,3,4-saturated fatty acyl CoA ⇌ a reduced electron-transfer flavoprotein + a trans-2-enoyl-CoA  (intracellular)
   Genes: MetaCyc_GH9O_1974_MONOMER or MetaCyc_GH9O_3286_MONOMER

505. MNXR20180_i, EC 1.3.8.1
   crotonoyl-CoA(4-) + a reduced electron-transfer flavoprotein ⇌ an oxidized electron-transfer flavoprotein + butanoyl-CoA  (intracellular)

506. MNXR63858_i, EC 1.3.8.4
   an oxidized electron-transfer flavoprotein + isovaleryl-CoA ⇌ a reduced electron-transfer flavoprotein + 3-methylcrotonyl-CoA  (intracellular)
   Genes: MetaCyc_GH9O_5500_MONOMER

507. MNXR36760_i, EC 1.3.8.5
   an oxidized electron-transfer flavoprotein + 2-methylbutanoyl-CoA ⇌ a reduced electron-transfer flavoprotein + 2-methylbut-2-enoyl-CoA  (intracellular)

508. MNXR61623_i, EC 2.8.3.9
   acetoacetate + butanoyl-CoA ⇌ butyrate + acetoacetyl-CoA  (intracellular)

509. MNXR61851_i, EC 2.3.1.9
   CoA + acetoacetyl-CoA ⇌ 2 acetyl-CoA(4-)  (intracellular)
   Genes: MetaCyc_GH9O_3749_MONOMER

510. MNXR63113_i, EC 2.3.1.16
   CoA + 3-oxodecanoyl-CoA ⇌ acetyl-CoA(4-) + octanoyl-CoA(4-)  (intracellular)
   Genes: MetaCyc_GH9O_576_MONOMER or MetaCyc_GH9O_4928_MONOMER

511. MNXR61995_i, EC 2.3.1.16
   CoA + 3-oxo-fatty acyl-CoA(4-) ⇌ acetyl-CoA(4-) + a 2,3,4-saturated fatty acyl CoA  (intracellular)
   Genes: MetaCyc_GH9O_576_MONOMER or MetaCyc_GH9O_4928_MONOMER

512. MNXR64197_i, EC 3.1.2.2
   H2O + a 2,3,4-saturated fatty acyl CoA ⇌ H(+) + CoA + a 2,3,4-saturated fatty acid  (intracellular)

513. MNXR61858_i, EC 6.2.1.3
   diphosphate(3-) + AMP + a 2,3,4-saturated fatty acyl CoA ⇌ CoA + ATP + a 2,3,4-saturated fatty acid  (intracellular)
   Genes: MetaCyc_GH9O_1395_MONOMER

514. MNXR61853_i, EC 2.3.1.169
   CoA + a [methyl-Co(III) corrinoid Fe-S protein] + carbon monoxide ⇌ acetyl-CoA(4-) + a [Co(I) corrinoid Fe-S protein]  (intracellular)
   Genes: MetaCyc_GH9O_5259_MONOMER

515. MNXR37180_i, EC 2.3.1.79
   CoA + 1-O-acetylmaltose ⇌ acetyl-CoA(4-) + beta-maltose  (intracellular)
   Genes: MetaCyc_GH9O_3095_MONOMER

516. MNXR39720_i, EC 3.2.1.20
   H2O + alpha-maltotriose ⇌ beta-maltose + alpha-D-glucose  (intracellular)
   Genes: MetaCyc_GH9O_3179_MONOMER or MetaCyc_GH9O_4967_MONOMER

517. MNXR61672_i, EC 3.2.1.1
   starch + H2O ⇌ glucose + beta-maltose  (intracellular)
   Genes: MetaCyc_GH9O_4542_MONOMER

518. MNXR62565_i, EC 3.2.1.-
   starch + H2O ⇌ D-glucopyranose + linear maltodextrin + beta-maltose  (intracellular)
   Genes: MetaCyc_GH9O_4542_MONOMER

519. MNXR61690_i, EC 3.2.1.141
   alpha,alpha-trehalose + linear maltodextrin ⇌ a maltooligosyl-trehalose  (intracellular)
   Genes: MetaCyc_GH9O_4542_MONOMER

520. MNXR61837_i, EC 5.4.99.15
   linear maltodextrin ⇌ a maltooligosyl-trehalose  (intracellular)
   Genes: MetaCyc_GH9O_1737_MONOMER

521. MNXR62566_i, EC 2.4.1.25
   linear maltodextrin + alpha-D-glucose ⇌ linear maltodextrin + beta-maltose  (intracellular)
   Genes: MetaCyc_GH9O_4362_MONOMER

522. MNXR63227_i, EC 3.2.1.68
   H2O + glycogen ⇌ linear maltodextrin  (intracellular)
   Genes: MetaCyc_GH9O_1738_MONOMER

523. MNXR39733_i
   beta-D-glucose + alpha-maltoheptaose ⇌ alpha-maltohexaose + beta-maltose  (intracellular)
   Genes: MetaCyc_GH9O_4362_MONOMER

524. MNXR39730_i, EC 2.4.1.25
   beta-D-glucose + alpha-maltotetraose ⇌ alpha-maltotriose + beta-maltose  (intracellular)
   Genes: MetaCyc_GH9O_4362_MONOMER

525. MNXR39737_i, EC 2.4.1.1
   alpha-maltotriose + alpha-D-glucose 1-phosphate(2-) ⇌ alpha-maltotetraose + phosphate  (intracellular)
   Genes: MetaCyc_GH9O_4363_MONOMER

526. MNXR63884_i, EC 3.2.1.33
   H2O + limit dextrin ⇌ alpha-maltotetraose + a debranched limit dextrin  (intracellular)
   Genes: MetaCyc_GH9O_4381_MONOMER

527. MNXR37839_i, EC 2.4.1.1
   alpha-D-glucose 1-phosphate(2-) ⇌ a debranched limit dextrin + phosphate  (intracellular)
   Genes: MetaCyc_GH9O_4363_MONOMER

528. MNXR19762_i, EC 3.2.1.33
   beta-D-glucose + a debranched limit dextrin ⇌ a limit dextrin with short branches + H2O  (intracellular)

529. MNXR63669_i, EC 2.4.1.25
   limit dextrin ⇌ a limit dextrin with short branches  (intracellular)
   Genes: MetaCyc_GH9O_4362_MONOMER

530. MNXR62592_i, EC 2.4.1.25
   alpha-maltotriose + glucan ⇌ D-glucopyranose + glucan  (intracellular)
   Genes: MetaCyc_GH9O_4362_MONOMER

531. D-Glucose-1-phosphate phosphohydrolase, EC 3.1.3.10
   H2O + alpha-D-glucose 1-phosphate(2-) ⇌ D-glucopyranose + phosphate  (intracellular)
   Genes: MetaCyc_GH9O_2429_MONOMER

532. MNXR61962_i, EC 5.3.1.5
   D-glucopyranose ⇌ keto-D-fructose  (intracellular)
   Genes: MetaCyc_GH9O_4536_MONOMER

533. MNXR24215_i, EC 3.1.3.-
   H2O + D-fructofuranose 1-phosphate(2-) ⇌ keto-D-fructose + phosphate  (intracellular)
   Genes: MetaCyc_GH9O_3497_MONOMER

534. MNXR37417_i, EC 2.7.1.4
   H(+) + ADP + beta-D-fructofuranose 6-phosphate(2-) ⇌ keto-D-fructose + ATP  (intracellular)
   Genes: MetaCyc_GH9O_3190_MONOMER

535. MNXR61734_i, EC 3.2.1.1, 3.2.1.98
   H2O + alpha-D-glucose ⇌ alpha-maltohexaose + alpha-D-glucose  (intracellular)
   Genes: MetaCyc_GH9O_4542_MONOMER

536. MNXR14493_i, EC 3.2.1.107, 3.2.1.20, 3.2.1.22, 3.2.1.48, 3.2.1.84
   H2O + alpha-maltose ⇌ 2 alpha-D-glucose  (intracellular)
   Genes: MetaCyc_GH9O_4967_MONOMER

537. MNXR62020_i, EC 3.2.1.20
   H2O + alpha-D-glucose ⇌ alpha-D-glucose + alpha-D-glucose  (intracellular)
   Genes: MetaCyc_GH9O_3179_MONOMER or MetaCyc_GH9O_4967_MONOMER

538. MNXR61869_i, EC 3.2.1.1
   H2O + alpha-D-glucose ⇌ alpha-maltopentaose + alpha-D-glucose  (intracellular)
   Genes: MetaCyc_GH9O_1185_MONOMER or MetaCyc_GH9O_4542_MONOMER

539. MNXR13851_i, EC 3.2.1.28
   beta-D-glucose + alpha-D-glucose ⇌ alpha,alpha-trehalose + H2O  (intracellular)
   Genes: MetaCyc_GH9O_1421_MONOMER or MetaCyc_GH9O_4461_MONOMER

540. MNXR63373_i, EC 2.4.1.18
   alpha-D-glucose ⇌ starch  (intracellular)
   Genes: MetaCyc_GH9O_4382_MONOMER

541. MNXR22478_i, EC 3.2.1.1
   starch + H2O ⇌ a large-branched glucan  (intracellular)
   Genes: MetaCyc_GH9O_4542_MONOMER

542. MNXR61970_i, EC 2.4.1.18
   alpha-D-glucose ⇌ glycogen  (intracellular)
   Genes: MetaCyc_GH9O_4382_MONOMER

543. MNXR61973_i, EC 2.4.1.1
   limit dextrin + alpha-D-glucose 1-phosphate(2-) ⇌ glycogen + phosphate  (intracellular)
   Genes: MetaCyc_GH9O_4378_MONOMER or MetaCyc_GH9O_4363_MONOMER

544. MNXR22897_i, EC 2.4.1.18
   glycogen ⇌ a glucosylated glycogenin  (intracellular)
   Genes: MetaCyc_GH9O_4382_MONOMER

545. MNXR63367_i, EC 2.4.1.11
   a glucosylated glycogenin + UDP ⇌ a glucosylated glycogenin + UDP-D-glucose(2-)  (intracellular)
   Genes: MetaCyc_GH9O_4379_MONOMER

546. MNXR61899_i, EC 2.4.1.12
   cellulose + UDP ⇌ cellulose + UDP-D-glucose(2-)  (intracellular)
   Genes: MetaCyc_GH9O_4482_MONOMER or MetaCyc_GH9O_4484_MONOMER or MetaCyc_GH9O_4485_MONOMER

547. MNXR61898_i, EC 2.4.1.29
   GDP(2-) + a 1,4-β-D-glucan ⇌ cellulose + GDP-D-glucose  (intracellular)
   Genes: MetaCyc_GH9O_4482_MONOMER or MetaCyc_GH9O_4485_MONOMER

548. MNXR49662_i, EC 3.2.1.4
   cellodextrin ⇌ cellulose + H2O  (intracellular)
   Genes: MetaCyc_GH9O_4483_MONOMER

549. MNXR63881_i, EC 2.4.1.58
   H(+) + UDP + galactosyl-(glucosyl)3-(heptosyl)3-Kdo2-lipid A-bisphosphate ⇌ UDP-D-glucose(2-) + galactosyl-(glucosyl)2-(heptosyl)3-Kdo2-lipid A-bisphosphate  (intracellular)
   Genes: MetaCyc_GH9O_4603_MONOMER

550. MNXR63880_i, EC 2.4.1.73
   H(+) + UDP + galactosyl-(glucosyl)2-(heptosyl)3-Kdo2-lipid A-bisphosphate ⇌ UDP-D-glucose(2-) + galactosyl-glucosyl-(heptosyl)3-Kdo2-lipid A-bisphosphate  (intracellular)
   Genes: MetaCyc_GH9O_4604_MONOMER

551. MNXR63879_i, EC 2.4.1.44
   H(+) + UDP + galactosyl-glucosyl-(heptosyl)3-Kdo2-lipid A-bisphosphate ⇌ UDP-alpha-D-galactose + glucosyl-(heptosyl)3-Kdo2-lipid A-bisphosphate  (intracellular)
   Genes: MetaCyc_GH9O_4605_MONOMER

552. MNXR37957_i, EC 2.7.1.-
   H(+) + ADP + glucosyl-(heptosyl)3-Kdo2-lipid A-bisphosphate ⇌ ATP + glucosyl-(heptosyl)3-Kdo2-lipid A-phosphate  (intracellular)
   Genes: MetaCyc_GH9O_4602_MONOMER

553. MNXR37956_i, EC 2.4.-.-
   H(+) + ADP + glucosyl-(heptosyl)3-Kdo2-lipid A-phosphate ⇌ ADP-L-glycero-beta-D-manno-heptose + glucosyl-(heptosyl)2-Kdo2-lipid A-phosphate  (intracellular)
   Genes: MetaCyc_GH9O_4609_MONOMER

554. MNXR37955_i, EC 2.7.1.-
   H(+) + ADP + glucosyl-(heptosyl)2-Kdo2-lipid A-phosphate ⇌ ATP + glucosyl-(heptosyl)2-Kdo2-lipid A  (intracellular)
   Genes: MetaCyc_GH9O_4607_MONOMER

555. MNXR63878_i, EC 2.4.1.-
   H(+) + UDP + glucosyl-(heptosyl)2-Kdo2-lipid A ⇌ UDP-D-glucose(2-) + (heptosyl)2-Kdo2-lipid A  (intracellular)
   Genes: MetaCyc_GH9O_4608_MONOMER

556. MNXR37951_i, EC 2.-.-.-
   H(+) + ADP + (heptosyl)2-Kdo2-lipid A ⇌ ADP-L-glycero-beta-D-manno-heptose + heptosyl-Kdo2-lipid A  (intracellular)
   Genes: MetaCyc_GH9O_4597_MONOMER or MetaCyc_GH9O_4598_MONOMER

557. MNXR37961_i, EC 2.4.-.-
   H(+) + ADP + lipid A-core ⇌ ADP-L-glycero-beta-D-manno-heptose + galactosyl-(glucosyl)3-(heptosyl)3-Kdo2-lipid A-bisphosphate  (intracellular)

558. MNXR37953_i, EC 2.4.-.-
   2 H(+) + ADP-L-glycero-beta-D-manno-heptose + Kdo2-lipid A(6-) ⇌ ADP + heptosyl-Kdo2-lipid A  (intracellular)
   Genes: MetaCyc_GH9O_4598_MONOMER

559. MNXR61972_i, EC 2.4.1.21
   ADP + alpha-D-glucose ⇌ ADP-D-glucose + alpha-D-glucose  (intracellular)
   Genes: MetaCyc_GH9O_4379_MONOMER

560. MNXR22483_i, EC 2.4.1.25
   a long-linear glucan + alpha-D-glucose ⇌ a short glucan  (intracellular)
   Genes: MetaCyc_GH9O_4362_MONOMER

561. MNXR22480_i, EC 3.2.1.1
   H2O + a long-linear glucan ⇌ a short glucan  (intracellular)
   Genes: MetaCyc_GH9O_4542_MONOMER

562. MNXR24111_i, EC 2.3.1.12
   CoA + a [pyruvate dehydrogenase E2 protein] N6-S-acetyldihydrolipoyl-L-lysine ⇌ a [pyruvate dehydrogenase E2 protein] N6-dihydrolipoyl-L-lysine + acetyl-CoA(4-)  (intracellular)
   Genes: MetaCyc_GH9O_188_MONOMER or MetaCyc_GH9O_189_MONOMER or MetaCyc_GH9O_2586_MONOMER

563. MNXR24110_i, EC 1.8.1.4
   H(+) + NADH(2-) + a [pyruvate dehydrogenase E2 protein] N6-lipoyl-L-lysine ⇌ a [pyruvate dehydrogenase E2 protein] N6-dihydrolipoyl-L-lysine + NAD(+)  (intracellular)
   Genes: MetaCyc_GH9O_188_MONOMER or MetaCyc_GH9O_191_MONOMER or MetaCyc_GH9O_2586_MONOMER

564. fluoroacetaldehyde:NAD+ oxidoreductase, EC 1.2.1.69
   H2O + fluoroacetaldehyde + NAD(+) ⇌ 2 H(+) + NADH(2-) + fluoroacetate  (intracellular)

565. MNXR37188_i, EC 1.1.1.57
   H(+) + NADH(2-) + keto-D-fructuronate ⇌ D-mannonate + NAD(+)  (intracellular)
   Genes: MetaCyc_GH9O_3906_MONOMER

566. MNXR21032_i, EC 1.1.1.1
   H(+) + NADH(2-) + (5-hydroxyindol-3-yl)acetaldehyde ⇌ NAD(+) + 5-hydroxytryptophol  (intracellular)
   Genes: MetaCyc_GH9O_1491_MONOMER or MetaCyc_GH9O_1728_MONOMER or MetaCyc_GH9O_2684_MONOMER

567. MNXR4977_i, EC 1.1.1.58
   H(+) + NADH(2-) + D-tagaturonate ⇌ D-altronate + NAD(+)  (intracellular)
   Genes: MetaCyc_GH9O_3906_MONOMER

568. MNXR5767_i, EC 1.1.1.-, 1.1.1.41
   H(+) + NADH(2-) + oxalatosuccinate(3-) ⇌ D-threo-isocitrate(3-) + NAD(+)  (intracellular)
   Genes: MetaCyc_GH9O_2273_MONOMER

569. MNXR37261_i, EC 1.14.13.83
   H2O + NAD(+) + precorrin-3B ⇌ H(+) + NADH(2-) + precorrin-3A(7-) + dioxygen  (intracellular)

570. MNXR22349_i
   NADH(2-) + H2O ⇌ (6R)-6beta-hydroxy-1,4,5,6-tetrahydronicotinamide adenine dinucleotide  (intracellular)

571. R04049, EC 1.1.1.125
   H(+) + NADH(2-) + 3-dehydro-2-deoxy-D-gluconate ⇌ 2-deoxy-D-gluconate + NAD(+)  (intracellular)
   Genes: MetaCyc_GH9O_3746_MONOMER

572. RXN-13854
   NH4(+) + 2 H2O + 3 NAD(+) ⇌ nitrite + 3 NADH(2-) + 4 H(+)  (intracellular)
   Genes: MetaCyc_GH9O_4314_MONOMER

573. MNXR22348_i
   NADH(2-) + H2O ⇌ (6S)-6beta-hydroxy-1,4,5,6-tetrahydronicotinamide adenine dinucleotide  (intracellular)

574. MNXR9877_i, EC 3.6.1.18, 3.6.1.22, 3.6.1.9
   2 H(+) + AMP + NMNH ⇌ NADH(2-) + H2O  (intracellular)
   Genes: MetaCyc_GH9O_5145_MONOMER

575. RXN-13909
   q-10-formyldihydrofolate: C20H19N7O7 + NADH(2-) + H(+) ⇌ 10-formyltetrahydrofolate(2-) + NAD(+)  (intracellular)
   Genes: MetaCyc_GH9O_2979_MONOMER

576. MNXR62026_i, EC 2.1.2.9
   (6S)-5,6,7,8-tetrahydrofolate + N-formylmethionyl-tRNA(fMet) ⇌ 10-formyltetrahydrofolate(2-) + L-methionyl-tRNA(fMet)  (intracellular)
   Genes: MetaCyc_GH9O_4239_MONOMER

577. MNXR37719_i, EC 1.5.1.-
   5,6,7,8-tetrahydrobiopterin + NAD(+) ⇌ H(+) + NADH(2-) + 7,8-dihydrobiopterin  (intracellular)
   Genes: MetaCyc_GH9O_2979_MONOMER

578. MNXR37718_i, EC 4.2.1.96
   4a-hydroxytetrahydrobiopterin ⇌ H2O + 7,8-dihydrobiopterin  (intracellular)

579. L-Histidinol:NAD+ oxidoreductase, EC 1.1.1.23
   3 H(+) + 2 NADH(2-) + L-histidine zwitterion ⇌ L-histidinol(1+) + H2O + 2 NAD(+)  (intracellular)
   Genes: MetaCyc_GH9O_959_MONOMER